794851.3 (emmamglass/PATHGENN): Ubiquinone and other terpenoid-quinone biosynthesis
Organism: Helicobacter pylori Sat464
18 reactions and 13 genes.
The model file names no subsystems; reactions are grouped by the subsystem or pathway that their identifiers have in BiGG, VMH, KEGG or MetaCyc, so a group may be only a fragment of its pathway.
Identifiers like mdv:C5Q96_00430 are KEGG genes, often of other species, which seem to stand in for this genome's matching genes.

1. Tyrosine Transaminase, EC 2.6.1.1, 2.6.1.5, 2.6.1.57
   2-Oxoglutarate + L-Tyrosine <-> L-Glutamate + p-hydroxyphenylpyruvate  (cytosol)
   Genes: mdv:C5Q96_00430 or hpt:HPSAT_03430

2. R08588, EC 1.21.-.-
   Dehypoxanthine futalosine -> Cyclic de-hypoxanthine futalosine + 2 H+  (cytosol)
   Genes: hex:HPF57_0679 or saf:SULAZ_1656

3. RXN-2562, EC 2.1.1.95
   delta-Tocopherol + S-Adenosyl-L-methionine -> beta-Tocopherol + S-Adenosyl-homocysteine + H+  (cytosol)
   Genes: moc:BB934_00915

4. R08774, EC 2.1.1.201
   2-Polyprenyl-6-methoxy-1,4-benzoquinone + S-Adenosyl-L-methionine <-> 2-Polyprenyl-3-methyl-6-methoxy-1,4-benzoquinone + S-Adenosyl-homocysteine + H+  (cytosol)
   Genes: hpt:HPSAT_07140 or ccha:ELD05_13145

5. S-Adenosyl-L-Methione:Demethylmenaquinone Methyltransferase, EC 2.1.1.163
   2dmmq7 + S-Adenosyl-L-methionine <-> mql7 + S-Adenosyl-homocysteine + H+  (cytosol)
   Genes: hpt:HPSAT_07140 or ccha:ELD05_13145

6. S-adenosyl-L-methione:demethylmenaquinol methyltransferase, EC 2.1.1.163
   Demethylmenaquinol + S-Adenosyl-L-methionine <-> Menaquinol + S-Adenosyl-homocysteine + H+  (cytosol)
   Genes: hpt:HPSAT_07140 or ccha:ELD05_13145

7. R05614, EC 2.1.1.64
   2-Octaprenyl-3-methyl-5-hydroxy-6-methoxy-1,4-benzoquinone + S-Adenosyl-L-methionine <-> Ubiquinone-8 + S-Adenosyl-homocysteine + 3 H+  (cytosol)
   Genes: dey:HYN24_10325

8. S-Adenosyl-L-Methionine:3-(All-Trans-Octaprenyl)Benzene-1,2-Diol 2-O-Methyltransferase, EC 2.1.1.222
   2-Octaprenyl-6-hydroxyphenol + S-Adenosyl-L-methionine <-> 2-Octaprenyl-6-methoxyphenol + S-Adenosyl-homocysteine + H+  (cytosol)
   Genes: dey:HYN24_10325

9. S-Adenosyl-L-Methionine:3-Polyprenylcatechol 1-O-Methyltransferase;, EC 2.1.1.-, 2.1.1.222
   3-Polyprenylcatechol + S-Adenosyl-L-methionine <-> 2-Polyprenyl-6-methoxyphenol + S-Adenosyl-homocysteine + H+  (cytosol)
   Genes: dey:HYN24_10325

10. R08781, EC 2.1.1.114, 2.1.1.64
   2-Polyprenyl-3-methyl-5-hydroxy-6-methoxy-1,4-benzoquinone + S-Adenosyl-L-methionine <-> S-Adenosyl-homocysteine + Q  (cytosol)
   Genes: dey:HYN24_10325

11. Nadh:Menaquinone Oxidoreductase, EC 1.6.5.2
   NADH + H+ + mql7 <-> NAD + Menaquinol  (cytosol)
   Genes: meth:MBMB1_1731

12. S-adenosyl-L-methionine:gamma-tocopherol 5-O-methyltransferase, EC 2.1.1.95
   gamma-Tocopherol + S-Adenosyl-L-methionine -> Vitamin E + S-Adenosyl-homocysteine + H+  (cytosol)
   Genes: moc:BB934_00915

13. rxn03397_c, EC 2.1.1.201
   2-Octaprenyl-6-methoxy-1,4-benzoquinone + S-Adenosyl-L-methionine -> 2-Octaprenyl-3-methyl-6-methoxy-1,4-benzoquinone + S-Adenosyl-homocysteine + H+  (cytosol)
   Genes: hpt:HPSAT_07140 or ccha:ELD05_13145

14. rxn04674, EC 2.1.1.163
   Demethylphylloquinone + S-Adenosyl-L-methionine -> Vitamin K1 + S-Adenosyl-homocysteine + H+  (cytosol)
   Genes: hpt:HPSAT_07140 or ccha:ELD05_13145

15. 4-Hydroxybenzoyl-CoA hydrolase, EC 3.1.2.23
   4-Hydroxybenzoyl-CoA + H2O -> 4-Hydroxybenzoate + CoA + H+  (cytosol)
   Genes: ebh:BSEPE_1076

16. All-Trans-Octaprenyl-Diphosphate:4-Hydroxybenzoate 3-Octaprenyltransferase, EC 2.5.1.-, 2.5.1.39
   4-Hydroxybenzoate + Farnesylfarnesylgeraniol -> 3-Octaprenyl-4-hydroxybenzoate + PPi + H+  (cytosol)
   Genes: hps:HPSH_07040

17. Polyisopentenylpyrolinate:4-hydroxybenzoate nonaprenyltransferase, EC 2.5.1.-, 2.5.1.39
   Polyprenyl diphosphate + 4-Hydroxybenzoate <-> PPi + H+ + 4-Hydroxy-3-polyprenylbenzoate  (cytosol)
   Genes: hps:HPSH_07040

18. 4-hydroxy-3-polyprenylbenzoate carboxy-lyase, EC 4.1.1.-
   2-Polyprenylphenol + CO2 <-> 4-Hydroxy-3-polyprenylbenzoate + H+  (cytosol)
   Genes: hpt:HPSAT_07100 or hpt:HPSAT_05035